A KEGG organism pathway
Organism: Rickettsia prowazekii RpGvF24 (Prokaryotes > Bacteria > Alphaproteobacteria > Rickettsia)
Genes are placed on KEGG's reference pathway by orthology. The organism may not use every step.

Interactions and regulation (reference wiring, genes placed by orthology):
MA7_01115 [pleC] activates pleD by phosphorylation.
dnaA induces expression of MA7_02600 [dnaB].
The complex of clpP + clpX inhibits MA7_00345 [ctrA].
MA7_00345 [ctrA] induces expression of MA7_01215 [ftsQ], MA7_03190 [ftsZ], MA7_01220 [ftsA], MA7_01990 [ftsW], murG and pleD.

Genes:
MA7_02185: ATP-dependent protease La [K01338; EC 3.4.21.53]
clpP (MA7_02490): ATP-dependent Clp protease proteolytic subunit [K01358; EC 3.4.21.92]
dnaA (MA7_02875): chromosomal replication initiation protein [K02313]
MA7_02600: replicative DNA helicase [K02314; EC 5.6.2.3]
pleD (MA7_01150): response regulator PleD [K02488; EC 2.7.7.65]
murG (MA7_01995): undecaprenyldiphospho-muramoylpentapeptide beta-N-acetylglucosaminyltransferase [K02563; EC 2.4.1.227]
MA7_03190: cell division protein FtsZ [K03531]
clpX (MA7_03320): ATP-dependent protease ATP-binding subunit ClpX [K03544]
MA7_01990: cell division protein FtsW [K03588; EC 2.4.99.28]
MA7_01215: cell division protein ftsQ [K03589]
MA7_01220: cell division protein FtsA [K03590]
MA7_04195: aspartyl protease family protein [K06985]
MA7_01115: histidine kinase sensor protein (barA) [K07716; EC 2.7.13.3]
MA7_00775: hypothetical protein [K11749; EC 3.4.24.-]
MA7_00345: transcriptional activator protein CZCR (czcR) [K13584]

Name of this pathway: Cell cycle - Caulobacter - Rickettsia prowazekii RpGvF24
KEGG pathway rpv04112
Class: Cellular Processes > Cell growth and death
